sulfolipid synthesis, prokaryotic pathway in an organism or community that the file does not name
Subsystem of Model Exported from COBRA Toolbox (emilpaulitz/PCM), a genome-scale metabolic model of an organism or community that the file does not name. It holds 3 reactions and 4 genes.

reaction | equation | compartment | EC | gene rule | PMID
SQD2: sulfoquinovosyl transferase | UDP-6-sulfoquinovose [chloroplast] + [GL0201] DG(18:1(9Z)/16:0), prokaryotic [chloroplastMembrane] => Uridine diphosphate [chloroplast] + H+, proton [chloroplast] + [GL0501] SQDG(18:1(9Z)/16:0), prokaryotic [chloroplastMembrane] | several | 2.4.1.- | ATKyr_1_5G10220 | -
FAD6_h15: omega-6 fatty acid desaturase, chloroplastic | O2, oxygen [chloroplast] + 2 H+, proton [chloroplast] + 2 Reduced ferredoxin [chloroplast] + [GL0501] SQDG(18:1(9Z)/16:0), prokaryotic [chloroplastMembrane] => 2 H2O, water [chloroplast] + 2 Oxidized ferredoxin [chloroplast] + [GL0501] SQDG(18:2(9Z,12Z)/16:0), prokaryotic [chloroplastMembrane] | several | 1.14.19.23 | ATKyr_1_4G38270 | -
FAD7_8_h18: sn-2 acyl-lipid omega-3 desaturase, chloroplastic | O2, oxygen [chloroplast] + 2 H+, proton [chloroplast] + 2 Reduced ferredoxin [chloroplast] + [GL0501] SQDG(18:2(9Z,12Z)/16:0), prokaryotic [chloroplastMembrane] => 2 H2O, water [chloroplast] + 2 Oxidized ferredoxin [chloroplast] + [GL0501] SQDG(18:3(9Z,12Z,15Z)/16:0), prokaryotic [chloroplastMembrane] | several | 1.14.19.35 | ATKyr_1_3G20070 or ATKyr_1_5G14310 | 15545277